# Cardiolipin Biosynthesis CL(18:1(9Z)/20:2(11Z,14Z)/14:0/20:2(11Z,14Z)) (SMP0215148)

Organism: Homo sapiens
Category: Metabolite Pathway / Metabolic

## Summary
Cardiolipin (CL) is an important component of the inner mitochondrial membrane where it constitutes about 20% of the total lipid composition. It is essential for the optimal function of numerous enzymes that are involved in mitochondrial energy metabolism (Wikipedia). Cardiolipin biosynthesis occurs mainly in the mitochondria, but there also exists an alternative synthesis route for CDP-diacylglycerol that takes place in the endoplasmic reticulum. This second route may supplement this pathway. All membrane-localized enzymes are coloured dark green in the image. First, dihydroxyacetone phosphate (or glycerone phosphate) from glycolysis is used by the cytosolic enzyme glycerol-3-phosphate dehydrogenase [NAD(+)] to synthesize sn-glycerol 3-phosphate. Second, the mitochondrial outer membrane enzyme glycerol-3-phosphate acyltransferase esterifies an acyl-group to the sn-1 position of sn-glycerol 3-phosphate to form 1-acyl-sn-glycerol 3-phosphate (lysophosphatidic acid or LPA). Third, the enzyme 1-acyl-sn-glycerol-3-phosphate acyltransferase converts LPA into phosphatidic acid (PA or 1,2-diacyl-sn-glycerol 3-phosphate) by esterifying an acyl-group to the sn-2 position of the glycerol backbone. PA is then transferred to the inner mitochondrial membrane to continue cardiolipin synthesis. Fourth, magnesium-dependent phosphatidate cytidylyltransferase catalyzes the conversion of PA into CDP-diacylglycerol. Fifth, CDP-diacylglycerol--glycerol-3-phosphate 3-phosphatidyltransferase synthesizes phosphatidylglycerophosphate (PGP). Sixth, phosphatidylglycerophosphatase and protein-tyrosine phosphatase dephosphorylates PGP to form phosphatidylglycerol (PG). Last, cardiolipin synthase catalyzes the synthesis of cardiolipin by transferring a phosphatidyl group from a second CDP-diacylglycerol to PG. It requires a divalent metal cation cofactor.

## Reactions among these elements
1. Dihydroxyacetone phosphate + NADH => Glycerol 3-phosphate + NAD; enzyme: Glycerol-3-phosphate dehydrogenase [NAD(+)], cytoplasmic (GPD1)
2. Oleoyl-CoA + Glycerol 3-phosphate => Coenzyme A + LysoPA(18:1(9Z)/0:0); enzyme: Glycerol-3-phosphate acyltransferase (GPAM), glycerol-3-phosphate acyltransferase
3. LysoPA(18:1(9Z)/0:0) + Eicosadienoyl-CoA => Coenzyme A + PA(18:1(9Z)/20:2(11Z,14Z)); enzyme: 1-Acyl-sn-glycerol-3-phosphate acyltransferase epsilon

## Proteins
Glycerol-3-phosphate dehydrogenase [NAD(+)], cytoplasmic (GPD1, P21695); 1-Acyl-sn-glycerol-3-phosphate acyltransferase epsilon (AGPAT5, Q9NUQ2); Phosphatidate cytidylyltransferase 2 (CDS2, O95674); CDP-diacylglycerol--glycerol-3-phosphate 3-phosphatidyltransferase, mitochondrial (PGS1, Q32NB8); Phosphatidylglycerophosphatase and protein-tyrosine phosphatase 1 (PTPMT1, Q8WUK0); Cardiolipin synthase (CRLS1, Q9UJA2); Glycerol-3-phosphate acyltransferase

## Genes in the diagram
GPAM

## Metabolites
Coenzyme A; Cytidine monophosphate; Cytidine triphosphate; Dihydroxyacetone phosphate; Eicosadienoyl-CoA; Glycerol 3-phosphate; Hydrogen Ion; LysoPA(18:1(9Z)/0:0); NAD; NADH; Oleoyl-CoA; PA(18:1(9Z)/20:2(11Z,14Z)); PG(16:0/16:0); Phosphate; Pyrophosphate; Water

## References
PMID 16678169, PMID 21173190, PMID 22409430, PMID 16460752, PMID 24549054, PMID 7772607, PMID 14702039, PMID 17974005